Stanieria-Cyanosphaera (paromita98/RECONSTRUCTION-OF-GENOME-SCALE-METABOLIC-MODEL): sedoheptulose bisphosphate bypass
Organism: Stanieria cyanosphaera
4 reactions and 1 gene.

1. D-fructose-1,6-bisphosphate D-glyceraldehyde-3-phosphate-lyase (glycerone-phosphate-forming) (rxn00786_c0), EC 4.1.2.13, 4.1.2.7
   D-fructose-1,6-bisphosphate ⇌ Glycerone-phosphate + Glyceraldehyde3-phosphate  (cytosol)
   Genes: NC_019748_1_4813923_4814960
   KEGG R01068; MetaNetX MNXR99459

2. Sedoheptulose 1,7-bisphosphate D-glyceraldehyde-3-phosphate-lyase (rxn01334_c0), EC 4.1.2.13, 4.1.2.7
   Sedoheptulose 1,7-bisphosphate ⇌ Glycerone-phosphate + D-Erythrose4-phosphate  (cytosol)
   Genes: NC_019748_1_4813923_4814960
   KEGG R01829; MetaNetX MNXR99461

3. D-Fructose 1-phosphate D-glyceraldehyde-3-phosphate-lyase (rxn01870_c0), EC 4.1.2.13, 4.1.2.7
   D-fructose-1-phosphate ⇌ Glycerone-phosphate + D-Glyceraldehyde  (cytosol)
   Genes: NC_019748_1_4813923_4814960
   KEGG R02568; MetaNetX MNXR99460

4. beta-D-fructose-1,6-bisphosphate D-glyceraldehyde-3-phosphate-lyase (glycerone-phosphate-forming) (rxn15116_c0), EC 4.1.2.13, 4.1.2.7
   1,6-di-O-phosphonato-beta-D-fructofuranose ⇌ Glycerone-phosphate + Glyceraldehyde3-phosphate  (cytosol)
   Genes: NC_019748_1_4813923_4814960